KBase model GCF_000800295.1: genome-scale metabolic model of Parvimonas micra

The model has 843 reactions, 839 metabolites and 359 genes. Metabolites by compartment: cytosol 766, extracellular space 73.
The model file names no subsystems; reactions are grouped by the subsystem or pathway that their identifiers have in BiGG, VMH, KEGG or MetaCyc, so a group may be only a fragment of its pathway.

Subsystems (reactions, genes):
- Reactions with no subsystem: 203, 134
- Glycerophospholipid metabolism: 85, 11
- Exchange and demand reactions: 74, 0
- Pyrimidine metabolism: 46, 27
- Transport: 45, 24
- Purine metabolism: 40, 28
- Transport, Inner Membrane: 19, 15
- Fatty acid biosynthesis: 18, 8
- Porphyrin and chlorophyll metabolism: 17, 3
- Glycine, serine and threonine metabolism: 16, 13
- Ubiquinone and other terpenoid-quinone biosynthesis: 13, 1
- Pantothenate and CoA biosynthesis: 12, 3
- Glycolysis / Gluconeogenesis: 12, 12
- Cysteine and methionine metabolism: 11, 6
- Histidine metabolism: 10, 2
- Terpenoid backbone biosynthesis: 10, 8
- Nicotinate and nicotinamide metabolism: 10, 5
- Arginine and proline metabolism: 9, 7
- Riboflavin metabolism: 9, 1
- Phenylalanine, tyrosine and tryptophan biosynthesis: 9, 0
- Alanine, aspartate and glutamate metabolism: 8, 7
- Valine, leucine and isoleucine degradation: 8, 0
- Folate biosynthesis: 7, 3
- One carbon pool by folate: 7, 5
- Amino sugar and nucleotide sugar metabolism: 7, 5
- Inorganic Ion Transport and Metabolism: 6, 8
- Pentose phosphate pathway: 6, 6
- Lysine biosynthesis: 6, 3
- Peptidoglycan biosynthesis: 5, 3
- Cofactor and Prosthetic Group Biosynthesis: 5, 5
- Thiamine metabolism: 5, 2
- Vitamin B6 metabolism: 4, 3
- Fatty Acid Degradation: 4, 1
- Propanoate metabolism: 4, 3
- Pentose and glucuronate interconversions: 3, 2
- Methane metabolism: 3, 3
- D-Glutamine and D-glutamate metabolism: 3, 3
- D-Alanine metabolism: 3, 1
- Pyruvate metabolism: 3, 4
- Glycerolipid metabolism: 3, 5
- beta-Alanine metabolism: 3, 1
- Valine, leucine and isoleucine biosynthesis: 3, 0
- Tyrosine metabolism: 3, 0
- Taurine and hypotaurine metabolism: 2, 2
- Transport, Vacuolar: 2, 2
- Carbon fixation in photosynthetic organisms: 2, 2
- Galactose metabolism: 2, 2
- Lysine degradation: 2, 1
- Citric Acid Cycle: 2, 1
- Glutathione metabolism: 2, 4
- Citrate cycle (TCA cycle): 2, 1
- Transport, extracellular: 2, 1
- Ascorbate and aldarate metabolism: 2, 0
- Valine, leucine, and isoleucine metabolism: 2, 0
- Benzoate degradation: 2, 0
- Synthesis and degradation of ketone bodies: 2, 0
- superpathway of chorismate metabolism: 2, 0
- spermine and spermidine degradation I: 1, 1
- Purine and Pyrimidine Biosynthesis: 1, 2
- Teichoic acid biosynthesis: 1, 1
- superpathway of phospholipid biosynthesis I (bacteria): 1, 2
- Lipopolysaccharide biosynthesis: 1, 1
- Lipoic acid metabolism: 1, 2
- superoxide radicals degradation: 1, 1
- Fructose and mannose metabolism: 1, 1
- Oxidoreduction of electron transfer metabolites: 1, 1
- Glyoxylate and dicarboxylate metabolism: 1, 1
- rubber biosynthesis: 1, 1
- Lipids: 1, 1
- Butanoate metabolism: 1, 1
- acetoin degradation: 1, 4
- ophiobolin F biosynthesis: 1, 1
- aerobic respiration I (cytochrome c): 1, 1
- Quinone Biosynthesis: 1, 1
- Selenocompound metabolism: 1, 1
- pyruvate fermentation to hexanol (engineered): 1, 1
- Carbon fixation pathways in prokaryotes: 1, 1
- superpathway of cytosolic glycolysis (plants), pyruvate dehydrogenase and TCA cycle: 1, 1
- Channel-type facilitator: 1, 4
- Nucleotide Metabolism: 1, 1
- superpathway of histidine, purine, and pyrimidine biosynthesis: 1, 2
- Transport, Outer Membrane Porin: 1, 1
- sedoheptulose bisphosphate bypass: 1, 1
- Phenylalanine metabolism: 1, 1
- Proline Metabolism: 1, 0
- superpathway of branched chain amino acid biosynthesis: 1, 0
- poly(ribitol phosphate) wall teichoic acid biosynthesis I (B. subtilis): 1, 0
- Aminobenzoate degradation: 1, 0
- Sulfur metabolism: 1, 0
- enterobacterial common antigen biosynthesis: 1, 0
- Toluene degradation: 1, 0
- L-lysine biosynthesis I: 1, 0
- Nitrogen metabolism: 1, 0
- Threonine and Lysine Metabolism: 1, 0
- Fatty Acid Metabolism: 1, 0

Biomass reaction GramPositiveBiomass auto biomass: 41.2914 ATP + 0.00793966 NAD + 0.00793966 NADP + 0.00793966 CoA + 0.00793966 FAD + 0.00793966 Pyridoxal phosphate + 0.00793966 S-Adenosyl-L-methionine + 0.261005 L-Glutamate + 0.00793966 Heme + 0.00793966 Mn2+ + 0.409331 Glycine + 0.00793966 Zn2+ + 0.267561 L-Alanine + 0.0424026 GTP + 0.323695 L-Lysine + 0.148326 L-Aspartate + 0.00793966 GSH + 0.00793966 Sulfate + 0.193398 L-Arginine + 0.0261242 CTP + 0.261005 L-Glutamine + 0.216753 L-Serine + 0.00793966 TPP + 0.00793966 Cu2+ + 0.113498 L-Methionine + 0.0282247 UTP + 0.00793966 Ca2+ + 0.0544956 L-Tryptophan + 0.176189 L-Phenylalanine + 41.257 H+ + 0.11104 L-Tyrosine + 0.056954 L-Cysteine + 0.00793966 Tetrahydrofolate + 0.00793966 Cl- + 0.34746 L-Leucine + 0.0191918 dATP + 0.00793966 Putrescine + 0.0819482 L-Histidine + 0.161028 L-Proline + 0.148326 L-Asparagine + 0.00793966 Co2+ + 0.307716 L-Valine + 0.186842 L-Threonine + 0.00793966 Calomide + 0.00793966 10-Formyltetrahydrofolate + 0.00793966 K+ + 0.00793966 Riboflavin + 0.00768749 dGTP + 0.00793966 Mg + 0.00793966 Spermidine + 0.270429 L-Isoleucine + 0.00793966 5-Methyltetrahydrofolate + 0.00768749 dCTP + 0.0191918 TTP + 0.00793966 Siroheme + 0.00180606 Bactoprenyl diphosphate + 0.00793966 Fe2+ + 0.00793966 fe3 + 0.00180606 tcam + 0.00793966 ACP + 0.00793966 2-Demethylmenaquinone 8 + 0.00793966 Menaquinone 8 + 0.00858713 phosphatidylethanolamine dioctadecanoyl + 0.00858713 Phosphatidylglycerol dioctadecanoyl + 0.00793966 Ubiquinone-8 + 0.00180606 Peptidoglycan polymer (n subunits) + 0.00180606 glycerol teichoic acid (n=45), linked, unsubstituted + 0.00180606 glycerol teichoic acid (n=45), linked, D-ala substituted + 0.00180606 glycerol teichoic acid (n=45), linked, glucose substituted + 0.00858713 Diisoheptadecanoylphosphatidylethanolamine + 0.00858713 Dianteisoheptadecanoylphosphatidylethanolamine + 0.00858713 Diisoheptadecanoylphosphatidylglycerol + 0.00858713 Dianteisoheptadecanoylphosphatidylglycerol + 0.00180606 Stearoyllipoteichoic acid (n=24), linked, unsubstituted + 0.00180606 Isoheptadecanoyllipoteichoic acid (n=24), linked, unsubstituted + 0.00180606 Anteisoheptadecanoyllipoteichoic acid (n=24), linked, unsubstituted + 0.00180606 Stearoyllipoteichoic acid (n=24), linked, glucose substituted + 0.00180606 Isoheptadecanoyllipoteichoic acid (n=24), linked, glucose substituted + 0.00180606 Anteisoheptadecanoyllipoteichoic acid (n=24), linked, glucose substituted + 0.00180606 Stearoyllipoteichoic acid (n=24), linked, N-acetyl-D-glucosamine + 0.00180606 Isoheptadecanoyllipoteichoic acid (n=24), linked, N-acetyl-D-glucosamine + 0.00180606 Anteisoheptadecanoyllipoteichoic acid (n=24), linked, N-acetyl-D-glucosamine + 0.00180606 Stearoyllipoteichoic acid (n=24), linked, D-alanine substituted + 0.00180606 Isoheptadecanoyllipoteichoic acid (n=24), linked, D-alanine substituted + 0.00180606 Anteisoheptadecanoyllipoteichoic acid (n=24), linked, D-alanine substituted + 0.00858713 Stearoylcardiolipin (B. subtilis) + 0.00858713 Isoheptadecanoylcardiolipin (B. subtilis) + 0.00858713 Anteisoheptadecanoylcardiolipin (B. subtilis) + Protein biosynthesis + DNA replication + RNA transcription => 45.354 H2O + 41.257 ADP + 41.2491 Phosphate + 0.184905 PPi + 0.00793966 Dimethylbenzimidazole + 0.00793966 Cobinamide + Biomass + 0.00793966 apo-ACP + 0.00722423 Peptidoglycan polymer (n-1 subunits)